Geraniol degradation in Salmonella enterica subsp enterica serovar Mississippi str 2010K 1406
Subsystem of AGORA2 Salmonella enterica subsp enterica serovar Mississippi str 2010K 1406, a genome-scale metabolic model of Salmonella enterica subsp enterica serovar Mississippi str 2010K 1406, version 2.01. It holds 4 reactions and 9 genes.

reaction | equation | compartment | EC | gene rule | PMID
GDPDPL: geranyl-diphosphate diphosphate-lyase [(3R)-linalool-forming] | Geranyl diphosphate + H2O <=> (3R)-Linalool + Diphosphate | cytosol | - | WP_000424187.1 or B389_RS0105995 | -
GRNLOR: geranial:NAD+ oxidoreductase | H2O + NAD+ + trans-Citral <=> Geranic acid + 2 H+ + NADH | cytosol | - | WP_001289141.1 or WP_000799938.1 or B389_RS0106555 | -
HMHOR: 3-hydroxy-5-methylhex-4-enoyl-CoA:NAD+ oxidoreductase | 3-Hydroxy-5-methylhex-4-enoyl-CoA + NAD+ <=> 5-Methyl-3-oxo-4-hexenoyl-CoA + H+ + NADH | cytosol | - | B389_RS0121690 or B389_RS0105720 | -
HMPGCOAAL: 3-hydroxy-3-(4-methylpent-3-en-1-yl)glutaryl-CoA acetate-lyase | 3-Hydroxy-3-(4-methylpent-3-en-1-yl)glutaryl-CoA <=> 7-Methyl-3-oxo-6-octenoyl-CoA + Acetate | cytosol | - | WP_001029663.1 or B389_RS0119995 | -

Genes: WP_000424187.1, B389_RS0105995, WP_001289141.1, WP_000799938.1, B389_RS0106555, B389_RS0121690, B389_RS0105720, WP_001029663.1, B389_RS0119995